Squalene and cholesterol synthesis in Streptococcus agalactiae GB00219
Subsystem of AGORA2 Streptococcus agalactiae GB00219, a genome-scale metabolic model of Streptococcus agalactiae GB00219, version 2.01. It holds 7 reactions and 14 genes.

1. (2E,6E)-farnesyl-diphosphate diphosphate-lyase(alpha-farnesene-forming) (FDPDPL)
   Farnesyl diphosphate <-> alpha-Farnesene + Diphosphate  (cytosol)
   Genes: WP_001269904.1 or SAG0317_RS19515

2. Hydroxymethylglutaryl CoA reductase (ir) (HMGCOARxi), EC 1.1.1.88
   2 proton + Hydroxymethylglutaryl-CoA + 2 Nicotinamide adenine dinucleotide - reduced -> Coenzyme A + (R)-mevalonate + 2 Nicotinamide adenine dinucleotide  (cytosol)
   Genes: SAG0317_RS19205

3. Mevalonate Kinase (ATP) Cytosol (MEVK1c)
   ATP + (R)-mevalonate -> (R)-5-phosphonatomevalonate(3-) + ADP + proton  (cytosol)
   Genes: (SAG0317_RS19250 or WP_000659719.1) or (SAG0317_RS14200 or WP_000164273.1)

4. Phosphomevalonate Kinase, Cytosol (PMEVKc)
   (R)-5-phosphonatomevalonate(3-) + ATP -> (R)-5-Diphosphomevalonate + ADP  (cytosol)
   Genes: SAG0317_RS19240 or WP_000241520.1

5. Diphosphomevalonate Decarboxylase, Cytosol (DPMVDc)
   (R)-5-Diphosphomevalonate + ATP -> ADP + Carbon dioxide + Isopentenyl diphosphate + hydrogenphosphate  (cytosol)
   Genes: SAG0317_RS19245 or WP_000348826.1

6. Isopentenyl-Diphosphate D-Isomerase (IPDDI), EC 5.3.3.2
   Isopentenyl diphosphate <-> Dimethylallyl diphosphate  (cytosol)
   Genes: SAG0317_RS19235

7. Hydroxymethylglutaryl CoA synthase (HMGCOAS), EC 2.3.3.10
   Coenzyme A + proton + Hydroxymethylglutaryl-CoA <-> Acetoacetyl-CoA + Acetyl-CoA + Water  (cytosol)
   Genes: SAG0317_RS19200 or WP_001244949.1